A KEGG organism pathway
Organism: Brucella ceti TE10759-12 (Prokaryotes > Bacteria > Alphaproteobacteria > Brucella)
Genes are placed on KEGG's reference pathway by orthology. The organism may not use every step.
Only part of this genome's gene assignments is listed here.

[Reactions]
* alpha-D-Ribose 1-methylphosphonate 5-triphosphate => alpha-D-Ribose 1-methylphosphonate 5-phosphate. alpha-D-Ribose 1-methylphosphonate 5-triphosphate + H2O <=> alpha-D-Ribose 1-methylphosphonate 5-phosphate + Diphosphate (R10186, EC 3.6.1.63). Catalysed by alpha-D-ribose 1-methylphosphonate 5-triphosphate diphosphatase: V910_101119.
* alpha-D-Ribose 1,2-cyclic phosphate 5-phosphate => D-Ribose 1,5-bisphosphate. alpha-D-Ribose 1,2-cyclic phosphate 5-phosphate + H2O <=> D-Ribose 1,5-bisphosphate (R10205, EC 3.1.4.55). Catalysed by phosphoribosyl 1,2-cyclic phosphate phosphodiesterase: V910_100992.

Name of this pathway: Phosphonate and phosphinate metabolism - Brucella ceti TE10759-12
KEGG pathway bcet00440
Class: Metabolism > Metabolism of other amino acids
